Pathway: Fatty acid biosynthesis - Lysinibacillus sp. MHQ-1
KEGG pathway lym00061
Organism: Lysinibacillus sp. MHQ-1 (Prokaryotes > Bacteria > Bacillati > Bacillota)
Derived from the reference map by orthology, which does not show that the pathway is active here.
Only part of this genome's gene assignments is listed here.
Class: Metabolism > Lipid metabolism

## Reactions
  (3R)-3-Hydroxybutanoyl-[acyl-carrier protein] <=> But-2-enoyl-[acyl-carrier protein]. (3R)-3-Hydroxybutanoyl-[acyl-carrier protein] <=> But-2-enoyl-[acyl-carrier protein] + H2O (R04428, EC 4.2.1.59). Catalysed by 3-hydroxyacyl-[acyl-carrier-protein] dehydratase: fabZ (OL548_09115).
  (3R)-3-Hydroxyhexanoyl-[acyl-carrier protein] <=> trans-Hex-2-enoyl-[acp]. (3R)-3-Hydroxyhexanoyl-[acyl-carrier protein] <=> trans-Hex-2-enoyl-[acp] + H2O (R04954, EC 4.2.1.59). Catalysed by 3-hydroxyacyl-[acyl-carrier-protein] dehydratase: fabZ.
  (3R)-3-Hydroxyoctanoyl-[acyl-carrier protein] <=> trans-Oct-2-enoyl-[acp]. (3R)-3-Hydroxyoctanoyl-[acyl-carrier protein] <=> trans-Oct-2-enoyl-[acp] + H2O (R04537, EC 4.2.1.59). Catalysed by 3-hydroxyacyl-[acyl-carrier-protein] dehydratase: fabZ.
  (3R)-3-Hydroxydecanoyl-[acyl-carrier protein] <=> trans-Dec-2-enoyl-[acp]. (3R)-3-Hydroxydecanoyl-[acyl-carrier protein] <=> trans-Dec-2-enoyl-[acp] + H2O (R04535, EC 4.2.1.59). Catalysed by 3-hydroxyacyl-[acyl-carrier-protein] dehydratase: fabZ.
  (3R)-3-Hydroxydodecanoyl-[acyl-carrier protein] <=> trans-Dodec-2-enoyl-[acp]. (3R)-3-Hydroxydodecanoyl-[acyl-carrier protein] <=> trans-Dodec-2-enoyl-[acp] + H2O (R04965, EC 4.2.1.59). Catalysed by 3-hydroxyacyl-[acyl-carrier-protein] dehydratase: fabZ.
  (3R)-3-Hydroxytetradecanoyl-[acyl-carrier protein] <=> trans-Tetradec-2-enoyl-[acp]. (3R)-3-Hydroxytetradecanoyl-[acyl-carrier protein] <=> trans-Tetradec-2-enoyl-[acp] + H2O (R04568, EC 4.2.1.59). Catalysed by 3-hydroxyacyl-[acyl-carrier-protein] dehydratase: fabZ.
  (3R)-3-Hydroxypalmitoyl-[acyl-carrier protein] <=> trans-Hexadec-2-enoyl-[acp]. (3R)-3-Hydroxypalmitoyl-[acyl-carrier protein] <=> trans-Hexadec-2-enoyl-[acp] + H2O (R04544, EC 4.2.1.59). Catalysed by 3-hydroxyacyl-[acyl-carrier-protein] dehydratase: fabZ.
  (3R)-3-Hydroxyacyl-[acyl-carrier protein] <=> trans-2,3-Dehydroacyl-[acyl-carrier protein]. (3R)-3-Hydroxyacyl-[acyl-carrier protein] <=> trans-2,3-Dehydroacyl-[acyl-carrier protein] + H2O (R10208, EC 4.2.1.59). Catalysed by 3-hydroxyacyl-[acyl-carrier-protein] dehydratase: fabZ.
  (3R)-3-Hydroxyoctadecanoyl-[acyl-carrier protein] <=> (2E)-Octadecenoyl-[acp]. (3R)-3-Hydroxyoctadecanoyl-[acyl-carrier protein] <=> (2E)-Octadecenoyl-[acp] + H2O (R07764, EC 2.3.1.-, 4.2.1.-). Catalysed by 3-hydroxyacyl-[acyl-carrier-protein] dehydratase: fabZ.
